One subsystem of 2702.101 (emmamglass/bacterialvaginosis_interactions), a genome-scale metabolic model of Gardnerella vaginalis: 3 reactions and 2 genes.
The model file names no subsystems; reactions are grouped by the subsystem or pathway that their identifiers have in BiGG, VMH, KEGG or MetaCyc, so a group may be only a fragment of its pathway.
The model names genes by KEGG entries, such as gva:HMPREF0424_0624. These are probably homologs, not this organism's own genes.

- Phosphate + Acetyl-CoA <=> Acetylphosphate + CoA in the cytosol. Acetyl-Coa:Phosphate Acetyltransferase (EC 2.3.1.8), encoded by gva:HMPREF0424_0624.
- ATP + Acetate <=> ADP + Acetylphosphate in the cytosol. Acetate Kinase (Ec:2.7.2.1) (EC 2.7.2.15), encoded by gva:HMPREF0424_0623.
- Cysteamine + O2 <=> H+ + Hypotaurine in the cytosol. Cysteamine:oxygen oxidoreductase (EC 1.13.11.19), no gene assigned.

Subsystem: Taurine and hypotaurine metabolism